De Novo Triacylglycerol Biosynthesis TG(18:4(6Z,9Z,12Z,15Z)/20:4(8Z,11Z,14Z,17Z)/22:6(4Z,7Z,10Z,13Z,16Z,19Z)) (SMP0076124, PW077140)

Organism: Bos taurus
Category: Metabolic

Description
A triglyceride (TG, triacylglycerol, TAG, or triacylglyceride) is an ester derived from glycerol and three fatty acids. Triglycerides are the main constituents of body fat in humans and other animals, as well as vegetable fat. They are also present in the blood to enable the bidirectional transference of adipose fat and blood glucose from the liver, and are a major component of human skin oils (Wikipedia). De novo biosynthesis of triglycerides is also known as the phosphatidic acid pathway, and it is mainly associated with the liver and adipose tissue. All membrane-localized enzymes are coloured dark green in the image. First, dihydroxyacetone phosphate (or glycerone phosphate) from glycolysis is used by the cytosolic enzyme glycerol-3-phosphate dehydrogenase [NAD(+)] to synthesize sn-glycerol 3-phosphate. Second, the mitochondrial outer membrane enzyme glycerol-3-phosphate acyltransferase esterifies an acyl-group to the sn-1 position of sn-glycerol 3-phosphate to form 1-acyl-sn-glycerol 3-phosphate (lysophosphatidic acid or LPA). The next three steps are localized to the endoplasmic reticulum membrane. The enzyme 1-acyl-sn-glycerol-3-phosphate acyltransferase converts LPA into phosphatidic acid (1,2-diacyl-sn-glycerol 3-phosphate) by esterifying an acyl-group to the sn-2 position of the glycerol backbone. Next, magnesium-dependent phosphatidate phosphatase catalyzes the conversion of phosphatidic acid into diacylglycerol. Last, the enzyme diacylglycerol O-acyltransferase synthesizes triacylglycerol from diacylglycerol and a fatty acyl-CoA.

Reactions
1. NADH + Dihydroxyacetone phosphate + Hydrogen Ion => NAD + Glycerol 3-phosphate; catalyst: Glycerol-3-phosphate dehydrogenase [NAD(+)], cytoplasmic (GPD1)
2. Glycerol 3-phosphate + Stearidonoyl-CoA => Coenzyme A + LPA(18:4(6Z,9Z,12Z,15Z)/0:0); catalyst: Dihydroxyacetone phosphate acyltransferase (GNPAT)
3. Transport: LPA(18:4(6Z,9Z,12Z,15Z)/0:0) [Mitochondrial Outer Membrane] => LPA(18:4(6Z,9Z,12Z,15Z)/0:0) [Endoplasmic Reticulum Membrane]
4. LPA(18:4(6Z,9Z,12Z,15Z)/0:0) + Eicosatetraenoyl-CoA => Coenzyme A + PA(18:4(6Z,9Z,12Z,15Z)/20:4(8Z,11Z,14Z,17Z)); catalyst: 1-acyl-sn-glycerol-3-phosphate acyltransferase alpha (AGPAT1)
5. PA(18:4(6Z,9Z,12Z,15Z)/20:4(8Z,11Z,14Z,17Z)) + Water => DG(18:4(6Z,9Z,12Z,15Z)/20:4(8Z,11Z,14Z,17Z)/0:0) + Phosphate; catalyst: Lipin 1 (LPIN1)
6. Docosahexaenoyl-CoA + DG(18:4(6Z,9Z,12Z,15Z)/20:4(8Z,11Z,14Z,17Z)/0:0) => Coenzyme A + TG(18:4(6Z,9Z,12Z,15Z)/20:4(8Z,11Z,14Z,17Z)/22:6(4Z,7Z,10Z,13Z,16Z,19Z)); catalyst: Diacylglycerol O-acyltransferase 1 (DGAT1)

Linked pathways
Glycolysis via Dihydroxyacetone phosphate

Proteins
Glycerol-3-phosphate dehydrogenase [NAD(+)], cytoplasmic (GPD1, Q5EA88); Dihydroxyacetone phosphate acyltransferase (GNPAT, A4IF87); Lipin 1 (LPIN1, E1BPE8); Diacylglycerol O-acyltransferase 1 (DGAT1, Q8MK44); 1-acyl-sn-glycerol-3-phosphate acyltransferase alpha (AGPAT1, Q95JH2)

Metabolites
Coenzyme A; DG(18:4(6Z,9Z,12Z,15Z)/20:4(8Z,11Z,14Z,17Z)/0:0); Dihydroxyacetone phosphate; Docosahexaenoyl-CoA; Eicosatetraenoyl-CoA; Glycerol 3-phosphate; Hydrogen Ion; LPA(18:4(6Z,9Z,12Z,15Z)/0:0); NAD; NADH; PA(18:4(6Z,9Z,12Z,15Z)/20:4(8Z,11Z,14Z,17Z)); Phosphate; Stearidonoyl-CoA; TG(18:4(6Z,9Z,12Z,15Z)/20:4(8Z,11Z,14Z,17Z)/22:6(4Z,7Z,10Z,13Z,16Z,19Z)); Water